Propanoate metabolism in Francisella tularensis subsp. tularensis (strain SCHU S4 / Schu 4)
Subsystem of Path2Models BMID000000140393, a genome-scale metabolic model of Francisella tularensis subsp. tularensis (strain SCHU S4 / Schu 4). It holds 6 reactions and 9 genes.
The model assigns no subsystems; reactions are grouped by the KEGG pathway of their KEGG reaction, so a group may be only a fragment of its pathway. Arrows are two-way because the pipeline did not curate directions.

1. Acetyl-CoA:carbon-dioxide ligase (ADP-forming) (MNXR358_i), EC 6.4.1.2
   H(+) + malonyl-CoA(5-) + ADP + phosphate ⇌ acetyl-CoA(4-) + ATP + bicarbonate  (intracellular)
   Genes: FTT_0372c or FTT_0472 or FTT_0473 or FTT_1498c

2. ATP:propanoate phosphotransferase (MNXR4375_i), EC 2.7.2.1, 2.7.2.15
   ATP + propionate ⇌ propanoyl phosphate + ADP  (intracellular)
   Genes: FTT_1753

3. propanoyl-CoA:phosphate propanoyltransferase (MNXR4501_i), EC 2.3.1.8, 2.3.1.n10
   CoA + propanoyl phosphate ⇌ propionyl-CoA(4-) + phosphate  (intracellular)
   Genes: FTT_1754

4. Propanoyl-CoA:(acceptor) 2,3-oxidoreductase (MNXR59645_i), EC 1.3.8.7, 1.3.99.3
   Electron-transferring flavoprotein + propionyl-CoA(4-) ⇌ a reduced electron-transfer flavoprotein + acryloyl-CoA(4-)  (intracellular)
   Genes: FTT_1529

5. Succinate:CoA ligase (ADP-forming) (MNXR4958_i), EC 6.2.1.4, 6.2.1.5
   ADP + phosphate + succinyl-CoA(5-) ⇌ CoA + succinate(2-) + ATP  (intracellular)
   Genes: FTT_0503c or FTT_0504c

6. Succinate:CoA ligase (GDP-forming) (MNXR55927_i), EC 6.2.1.4
   H(+) + CoA + succinate(2-) + GTP ⇌ GDP(2-) + phosphate + succinyl-CoA(5-)  (intracellular)
   Genes: FTT_0503c or FTT_0504c